One subsystem of all_models_refined (auz107/DS_Lab), a genome-scale metabolic model of Chlamydomonas reinhardtii: 21 reactions and 15 genes.

reaction | equation | compartment | EC | gene rule | PMID
1-aminocyclopropane-1-carboxylate aminohydrolase (isomerizing), chloroplast | 1-Aminocyclopropane-1-carboxylate + H2O ⇌ 2-Oxobutanoate + Ammonium | chloroplast | 3.5.99.7 | CRv4_Au5.s7.g13823.t1 | -
propanoyl-CoA:formate C-propanoyltransferase, chloroplast | 2-Oxobutanoate + Coenzyme A → Formate + Propanoyl-CoA | chloroplast | 2.3.1, 2.3.1.54 | CRv4_Au5.s1.g1862.t1 | -
1-aminocyclopropane-1-carboxylate aminohydrolase (isomerizing), mitochondria | 1-Aminocyclopropane-1-carboxylate + H2O ⇌ 2-Oxobutanoate + Ammonium | mitochondrion | 3.5.99.7 | CRv4_Au5.s7.g13823.t1 | -
propanoyl-CoA:formate C-propanoyltransferase, mitochondria | 2-Oxobutanoate + Coenzyme A → Formate + Propanoyl-CoA | mitochondrion | 2.3.1, 2.3.1.54 | CRv4_Au5.s1.g1862.t1 | -
propionyladenylate:CoA propionyltransferase | Coenzyme A + Propionyladenylate ⇌ AMP + H+ + Propanoyl-CoA | mitochondrion | - | CRv4_Au5.s7.g14502.t1 | -
ATP:propanoate adenyltransferase | ATP + Propionate (n-C3:0) ⇌ Propionyladenylate + Diphosphate | mitochondrion | - | CRv4_Au5.s7.g14502.t1 | -
ATP:propanoate phosphotransferase, chloroplast | ATP + Propionate (n-C3:0) ⇌ ADP + Propanoyl phosphate | chloroplast | 2.7.2.15 | CRv4_Au5.s17.g7241.t1 or CRv4_Au5.s9.g15407.t1 | -
propanoyl-CoA:phosphate propanoyltransferase, chloroplast | Coenzyme A + Propanoyl phosphate → Phosphate + Propanoyl-CoA | chloroplast | 2.3.1.222, 2.3.1.8 | CRv4_Au5.s17.g7027.t1 or CRv4_Au5.s9.g15405.t1 | -
ATP:propanoate phosphotransferase, mitochondria | ATP + Propionate (n-C3:0) ⇌ ADP + Propanoyl phosphate | mitochondrion | 2.7.2.15 | CRv4_Au5.s17.g7241.t1 or CRv4_Au5.s9.g15407.t1 | -
propanoyl-CoA:phosphate propanoyltransferase, mitochondria | Coenzyme A + Propanoyl phosphate → Phosphate + Propanoyl-CoA | mitochondrion | 2.3.1.222, 2.3.1.8 | CRv4_Au5.s17.g7027.t1 or CRv4_Au5.s9.g15405.t1 | -
3-Hydroxypropionyl-CoA hydro-lyase, mitochondria | 3-Hydroxypropionyl-CoA ⇌ H2O + Propenoyl-CoA | mitochondrion | - | CRv4_Au5.s10.g896.t1 or CRv4_Au5.s16.g6952.t1 or CRv4_Au5.s3.g10962.t1 | -
malonyl-CoA decarboxylase | Malonyl-CoA → Acetyl-CoA + CO2 | cytosol | 4.1.1.9 | CRv4_Au5.s2.g9704.t1 | -
3-oxopropionyl-CoA:NAD+ oxidoreductase | H+ + Malonyl-CoA + Nicotinamide adenine dinucleotide phosphate - reduced ⇌ 3-oxopropionyl-CoA + H2O + Nicotinamide adenine dinucleotide phosphate | cytosol | - | - | -
3-hydroxypropionyl-CoA:NADP+ oxidoreductase | 3-oxopropionyl-CoA + H+ + Nicotinamide adenine dinucleotide phosphate - reduced ⇌ 3-Hydroxypropionyl-CoA + Nicotinamide adenine dinucleotide phosphate | cytosol | 1.1.1.- | - | -
3-hydroxyisobutyryl-CoA hydrolase | 3-Hydroxypropionyl-CoA + H2O → 3-Hydroxypropanoate + Coenzyme A + H+ | cytosol | - | CRv4_Au5.s13.g5040.t1 | -
3-Hydroxypropionyl-CoA hydro-lyase | 3-Hydroxypropionyl-CoA ⇌ H2O + Propenoyl-CoA | cytosol | 4.2.1.116, 4.2.1.17 | CRv4_Au5.s16.g6952.t1 or CRv4_Au5.s2.g8635.t1 | -
propanoyl-CoA:NADP+ 2-oxidoreductase | Nicotinamide adenine dinucleotide phosphate + Propanoyl-CoA ⇌ H+ + Nicotinamide adenine dinucleotide phosphate - reduced + Propenoyl-CoA | cytosol | 1.3.1.-, 1.3.1.84 | - | -
propanoyl-CoA:NADP+ 2-oxidoreductase, nucleus | Nicotinamide adenine dinucleotide phosphate + Propanoyl-CoA ⇌ H+ + Nicotinamide adenine dinucleotide phosphate - reduced + Propenoyl-CoA | nucleus | 1.3.1.-, 1.3.1.84 | - | -
Propanoate:CoA ligase (AMP-forming), cytosol | ATP + Coenzyme A + Propionate (n-C3:0) → AMP + Propanoyl-CoA + Diphosphate | cytosol | - | CRv4_Au5.s23.g9850.t1 | -
Propanoate:CoA ligase (AMP-forming), chloroplast | ATP + Coenzyme A + Propionate (n-C3:0) → AMP + H+ + Propanoyl-CoA + Diphosphate | chloroplast | 6.2.1.17 | CRv4_Au5.s23.g9903.t1 | -
Propanoate:CoA ligase (AMP-forming), mitochondria | ATP + Coenzyme A + Propionate (n-C3:0) → AMP + H+ + Propanoyl-CoA + Diphosphate | mitochondrion | 6.2.1.17 | CRv4_Au5.s7.g14502.t1 | -

Subsystem: Propanoate metabolism